A KEGG organism pathway
Organism: Bartonella sp. A1379B (Prokaryotes > Bacteria > Alphaproteobacteria > Bartonella)
The steps and any description are KEGG's general ones. This genome's genes are matched to them by orthology.

## Reactions
L-Glutamate <=> Ammonia + 2-Oxoglutarate. L-Glutamate + NAD+ + H2O <=> 2-Oxoglutarate + Ammonia + NADH + H+ (R00243, EC 1.4.1.2). Catalysed by glutamate dehydrogenase: BA1379B_011790.
L-Glutamate => L-Glutamine. ATP + L-Glutamate + Ammonia <=> ADP + Orthophosphate + L-Glutamine (R00253, EC 6.3.1.2). Catalysed by glutamine synthetase: BA1379B_001070, BA1379B_006330.
L-Glutamine => Ammonia + L-Glutamate. L-Glutamine + H2O <=> L-Glutamate + Ammonia (R00256, EC 3.5.1.2, 6.3.5.5). Catalysed by carbamoyl-phosphate synthase large subunit: BA1379B_009010; carbamoyl-phosphate synthase small subunit: BA1379B_009000; phosphoribosylformylglycinamidine synthase subunit PurQ / glutaminase: BA1379B_005890.
L-Glutamine => Carbamoyl phosphate. 2 ATP + L-Glutamine + HCO3- + H2O <=> 2 ADP + Orthophosphate + L-Glutamate + Carbamoyl phosphate (R00575, EC 6.3.5.5). Catalysed by carbamoyl-phosphate synthase large subunit: BA1379B_009010; carbamoyl-phosphate synthase small subunit: BA1379B_009000.
L-Glutamine => D-Glucosamine 6-phosphate. L-Glutamine + D-Fructose 6-phosphate <=> L-Glutamate + D-Glucosamine 6-phosphate (R00768, EC 2.6.1.16). Catalysed by glutamine---fructose-6-phosphate transaminase (isomerizing): BA1379B_006090.
L-Glutamine => 5-Phosphoribosylamine. 5-Phosphoribosylamine + Diphosphate + L-Glutamate <=> L-Glutamine + 5-Phospho-alpha-D-ribose 1-diphosphate + H2O (R01072, EC 2.4.2.14). Catalysed by amidophosphoribosyltransferase: BA1379B_007280.
L-Aspartate <=> Oxaloacetate. L-Aspartate + 2-Oxoglutarate <=> Oxaloacetate + L-Glutamate (R00355, EC 2.6.1.1). Catalysed by aspartate aminotransferase: BA1379B_009030.
L-Asparagine => L-Aspartate. L-Asparagine + H2O <=> L-Aspartate + Ammonia (R00485, EC 3.5.1.1). Catalysed by L-asparaginase: BA1379B_000180.
L-Aspartate => N6-(1,2-Dicarboxyethyl)-AMP. GTP + IMP + L-Aspartate <=> GDP + Orthophosphate + N6-(1,2-Dicarboxyethyl)-AMP (R01135, EC 6.3.4.4). Catalysed by adenylosuccinate synthase: BA1379B_000980.
N6-(1,2-Dicarboxyethyl)-AMP => Fumarate. N6-(1,2-Dicarboxyethyl)-AMP <=> Fumarate + AMP (R01083, EC 4.3.2.2). Catalysed by adenylosuccinate lyase: BA1379B_005850.
L-Aspartate => N-Carbamoyl-L-aspartate. Carbamoyl phosphate + L-Aspartate <=> Orthophosphate + N-Carbamoyl-L-aspartate (R01397, EC 2.1.3.2). Catalysed by aspartate carbamoyltransferase catalytic subunit: BA1379B_004840.
L-Aspartate => N-(L-Arginino)succinate. ATP + L-Citrulline + L-Aspartate <=> AMP + Diphosphate + N-(L-Arginino)succinate (R01954, EC 6.3.4.5). Catalysed by argininosuccinate synthase: BA1379B_012540.
N-(L-Arginino)succinate => Fumarate. N-(L-Arginino)succinate <=> Fumarate + L-Arginine (R01086, EC 4.3.2.1). Catalysed by argininosuccinate lyase: BA1379B_011850.

The pathway described above: Alanine, aspartate and glutamate metabolism - Bartonella sp. A1379B
KEGG pathway bara00250
Class: Metabolism > Amino acid metabolism
